EMBL GEMs Bradyrhizobium elkanii USDA 76: Glycolysis / Gluconeogenesis
Organism: Bradyrhizobium elkanii USDA 76
19 reactions and 26 genes.
The model file names no subsystems; reactions are grouped by the subsystem or pathway that their identifiers have in BiGG, VMH, KEGG or MetaCyc, so a group may be only a fragment of its pathway.

1. Enolase, EC 4.2.1.11
   D-Glycerate 2-phosphate <=> H2O + Phosphoenolpyruvate  (cytosol)
   Genes: eno [WP_026192804_1]

2. Pyruvate kinase, EC 2.7.1.40
   ADP + H+ + Phosphoenolpyruvate => ATP + Pyruvate  (cytosol)
   Genes: pyk [WP_018270933_1] or fabF [WP_026192681_1]

3. Phosphoenolpyruvate synthase, EC 2.7.9.2
   ATP + H2O + Pyruvate => AMP + 2 H+ + Phosphoenolpyruvate + Phosphate  (cytosol)
   Genes: ppsA [WP_018272957_1]

4. Glycine-cleavage complex, EC 1.8.1.4
   NAD+ + Dihydrolipolprotein => H+ + NADH + Lipoylprotein  (cytosol)

5. Hexokinase (D-glucose:ATP), EC 2.7.1.2
   ATP + D-Glucose => ADP + D-Glucose 6-phosphate + H+  (cytosol)
   Genes: JEY66_RS09725 [WP_018273454_1] or glk [WP_026193115_1]

6. PEPCK re, EC 4.1.1.32
   GTP + Oxaloacetate => CO2 + GDP + Phosphoenolpyruvate  (cytosol)
   Genes: JEY66_RS39585 [WP_016843284_1]

7. Phosphoglycerate mutase, EC 5.4.2.12
   D-Glycerate 2-phosphate <=> 3-Phospho-D-glycerate  (cytosol)
   Genes: JEY66_RS32385 [WP_016844539_1] or JEY66_RS32500 [WP_018270358_1] or JEY66_RS00280 [WP_026192050_1]

8. Phosphoglycerate kinase, EC 2.7.2.3
   3-Phospho-D-glycerate + ATP <=> 3-Phospho-D-glyceroyl phosphate + ADP  (cytosol)
   Genes: JEY66_RS38225 [WP_016842564_1]

9. Glyceraldehyde-3-phosphate dehydrogenase, EC 1.2.1.59
   Glyceraldehyde 3-phosphate + NAD+ + Phosphate <=> 3-Phospho-D-glyceroyl phosphate + H+ + NADH  (cytosol)
   Genes: gap [WP_016842563_1]

10. Fructose-bisphosphate aldolase, EC 4.1.2.13
   D-Fructose 1,6-bisphosphate <=> Dihydroxyacetone phosphate + Glyceraldehyde 3-phosphate  (cytosol)
   Genes: fba [WP_026192208_1] or fba [WP_026192558_1]

11. Triose-phosphate isomerase, EC 5.3.1.1
   Dihydroxyacetone phosphate <=> Glyceraldehyde 3-phosphate  (cytosol)
   Genes: tpiA [WP_016841386_1] or JEY66_RS38225 [WP_016842564_1]

12. Fructose-bisphosphatase, EC 3.1.3.11
   D-Fructose 1,6-bisphosphate + H2O => D-Fructose 6-phosphate + Phosphate  (cytosol)
   Genes: hisN [WP_016844035_1] or JEY66_RS29280 [WP_018270791_1] or glpX [WP_026192722_1]

13. Phosphofructokinase, EC 2.7.1.11
   ATP + D-Fructose 6-phosphate => ADP + D-Fructose 1,6-bisphosphate + H+  (cytosol)
   Genes: JEY66_RS14790 [WP_016841870_1] or JEY66_RS32060 [WP_026192447_1] or (JEY66_RS14790 [WP_016841870_1] and JEY66_RS32060 [WP_026192447_1])

14. 1,4-alpha-glucan branching enzyme (glycogen -> bglycogen), EC 2.4.1.18
   Glycogen => Branching glycogen  (cytosol)
   Genes: glgB [WP_018273100_1]

15. Glycogen phosphorylase, EC 2.4.1.1
   Branching glycogen + Phosphate => D-Glucose 1-phosphate  (cytosol)
   Genes: WP_085964903.1

16. Glucose-1-phosphate adenylyltransferase, EC 2.7.7.27
   ATP + D-Glucose 1-phosphate + H+ => ADPglucose + Diphosphate  (cytosol)
   Genes: galU [WP_016845617_1] or glgC [WP_026192423_1]

17. Glycogen synthase (ADPGlc), EC 2.4.1.21
   ADPglucose => ADP + Glycogen + H+  (cytosol)
   Genes: WP_016841308.1 or glgA [WP_016846272_1]

18. Glycogen phosphorylase
   Glycogen + Phosphate => D-Glucose 1-phosphate  (cytosol)
   Genes: WP_085964903.1

19. Glycogen debranching enzyme (bglycogen -> glycogen), EC 2.4.1.18
   Branching glycogen => Glycogen  (cytosol)
   Genes: glgX [WP_026193168_1]

Genes: eno, fba, hisN, JEY66_RS29280, glpX, gap, glgB, WP_085964903.1, WP_016841308.1, glgA, glgX, galU, glgC, JEY66_RS09725, glk, JEY66_RS39585, JEY66_RS14790, JEY66_RS32060, JEY66_RS38225, JEY66_RS32385, JEY66_RS32500, JEY66_RS00280, ppsA, pyk, fabF, tpiA